Listeria_monocytogenes_J0161_SEED_model (yw595/SEED): Formaldehyde assimilation: Ribulose monophosphate pathway
Organism: Listeria monocytogenes J0161
8 reactions and 11 genes.

1. beta-D-Glucose 6-phosphate ketol-isomerase (rxn02380), EC 5.3.1.9
   beta-D-Glucose 6-phosphate <=> D-fructose-6-phosphate  (cytosol)
   Genes: peg.1470

2. D-Glucose-6-phosphate ketol-isomerase (rxn00558), EC 5.3.1.9
   D-glucose-6-phosphate <=> D-fructose-6-phosphate  (cytosol)
   Genes: peg.1470

3. L-Glutamine:D-fructose-6-phosphate aminotransferase (hexose (rxn00555), EC 2.6.1.16
   L-Glutamine + D-fructose-6-phosphate <=> L-Glutamate + D-Glucosamine phosphate  (cytosol)
   Genes: peg.1772

4. D-Glucosamine-6-phosphate ketol-isomerase(deaminating) (rxn00552), EC 3.5.99.6
   H2O + D-Glucosamine phosphate => NH3 + D-fructose-6-phosphate  (cytosol)
   Genes: (peg.1380) or (peg.3058) or (peg.554) or (peg.555) or (peg.676)

5. D-Glucose-6-phosphate:NADP+ 1-oxoreductase (rxn00604), EC 1.1.1.363, 1.1.1.49
   NADP + D-glucose-6-phosphate <=> NADPH + H+ + 6-phospho-D-glucono-1-5-lactone  (cytosol)
   Genes: peg.187

6. 6-Phospho-D-glucono-1,5-lactone lactonohydrolase (rxn01476), EC 3.1.1.31
   H2O + 6-phospho-D-glucono-1-5-lactone <=> H+ + 6-Phospho-D-gluconate  (cytosol)
   Genes: peg.1592

7. 6-Phospho-D-gluconate:NADP+ 2-oxidoreductase (decarboxylating) (rxn01115), EC 1.1.1.351, 1.1.1.44
   NADP + 6-Phospho-D-gluconate => NADPH + CO2 + D-Ribulose5-phosphate  (cytosol)
   Genes: peg.1117

8. D-Fructose-1,6-bisphosphate D-glyceraldehyde-3-phosphate-lyase (rxn00786), EC 4.1.2.13
   D-fructose-1,6-bisphosphate <=> Glycerone-phosphate + Glyceraldehyde3-phosphate  (cytosol)
   Genes: peg.2557